One subsystem of AGORA2 Cutibacterium acnes TypeIA2 P acn31, a genome-scale metabolic model of Cutibacterium acnes TypeIA2 P acn31, version 2.01: 6 reactions and 8 genes.

1. Aminobutyraldehyde Dehydrogenase, EC 1.2.1.-, 1.2.1.19, 1.2.1.3
   4-Aminobutanal + H2O + NAD+ → 4-Aminobutanoate + 2 H+ + NADH  (cytosol)
   Genes: WP_002544332.1 or (WP_002517116.1 or TIA2EST36_RS01610)
   Rhea 19108; KEGG R02549; MetaNetX MNXR95191

2. 4-Aminobutyraldehyde:nad[c]+ oxidoreductase, EC 1.2.1.3
   4-Aminobutanal + H2O + NADP+ ⇌ 4-Aminobutanoate + 2 H+ + NADPH  (cytosol)
   Genes: WP_002544332.1
   MetaNetX MNXR14923

3. beta-Alanyl-CoA cmmonia-lyase
   beta-Alanyl-CoA ⇌ H+ + Ammonium + acryloyl-CoA(4-)  (cytosol)
   Genes: WP_002519413.1 or TIA2EST36_RS06695

4. Beta-Aminopropion Aldehyde:NAD+ Oxidoreductase
   beta-Aminopropion aldehyde + H2O + NAD+ → beta-alanine + 2 H+ + NADH  (cytosol)
   Genes: WP_002544332.1
   MetaNetX MNXR95891

5. N-(D-1-carboxyethyl)-beta-alanine:NAD+ oxidoreductase(beta-alanine-forming)
   beta-Alanopine + H2O + NAD+ ⇌ beta-alanine + H+ + NADH + Pyruvate  (cytosol)
   Genes: TIA2EST36_RS08250

6. N-Acetyl-beta-alanine amidohydrolase
   H2O + N-Acetyl-beta-alanine ⇌ Acetate + beta-alanine  (cytosol)
   Genes: TIA2EST36_RS02405 or WP_002516723.1

Subsystem: Beta-alanine metabolism